EMBL GEMs Lactobacillus dextrinicus DSM 20335: Amino acids and related molecules
Organism: Lactobacillus dextrinicus DSM 20335
5 reactions and 1 gene.
The model file names no subsystems; reactions are grouped by the subsystem or pathway that their identifiers have in BiGG, VMH, KEGG or MetaCyc, so a group may be only a fragment of its pathway.

1. Dihydroxy acid dehydratase  2 3 dihydroxy 3 methylpentanoate
   (R)-2,3-Dihydroxy-3-methylpentanoate => H2O + R 2 Oxo 3 methylpentanoate  (cytosol)

2. Isoleucine dehydrogenase, EC 1.4.1.20, 1.4.1.9
   H2O + L-Isoleucine + NAD+ <=> H+ + NADH + Ammonium + R 2 Oxo 3 methylpentanoate  (cytosol)

3. 5 deoxyribos 5 ylhomocysteinase, EC 4.4.1.21
   H2O + S-Ribosyl-L-homocysteine => L-Homocysteine + D-Ribose  (cytosol)

4. L methionine S oxide reductase  trdrd, EC 1.8.4.13, 1.8.4.14
   Reduced thioredoxin + L Methionine S oxide => H2O + L-Methionine + Oxidized thioredoxin  (cytosol)
   Genes: WP_057755307.1

5. L methionine S oxide reductase  H2O2
   Hydrogen peroxide + L-Methionine => H2O + L Methionine S oxide  (cytosol)
   Genes: WP_057755307.1